Limonene and pinene degradation in Secundilactobacillus similis DSM 23365 = JCM 2765
Subsystem of Lactobacillus similis DSM 23365 = JCM 2765 (Tjmoutinho/Lactobacillus), a genome-scale metabolic model of Secundilactobacillus similis DSM 23365 = JCM 2765. It holds 4 reactions and 3 genes.
The model file names no subsystems; reactions are grouped by the subsystem or pathway that their identifiers have in BiGG, VMH, KEGG or MetaCyc, so a group may be only a fragment of its pathway.

1. Perillyl-alcohol:NAD+ oxidoreductase, EC 1.1.1.144
   NAD + Perillyl alcohol ⇌ NADH + H+ + Perillaldehyde  (cytosol)
   Genes: 1423804_._3_._peg_._2096

2. trans-2-Methyl-5-isopropylhexa-2,5-dienal dehydrogenase, EC 1.2.1.-
   H2O + NAD + trans-2-Methyl-5-isopropylhexa-2,5-dienal ⇌ NADH + 2 H+ + trans-2-Methyl-5-isopropylhexa-2,5-dienoic acid  (cytosol)
   Genes: 1423804_._3_._peg_._2449

3. cis-2-Methyl-5-isopropylhexa-2,5-dienal dehydrogenase, EC 1.2.1.-
   H2O + NAD + cis-2-Methyl-5-isopropylhexa-2,5-dienal ⇌ NADH + 2 H+ + cis-2-Methyl-5-isopropylhexa-2,5-dienoic acid  (cytosol)
   Genes: 1423804_._3_._peg_._2449

4. rxn04238, EC 3.7.1.-
   H2O + 4-Isopropenyl-2-oxy-cyclohexanecarboxyl-CoA ⇌ H+ + 3-Isopropenylpimelyl-CoA  (cytosol)
   Genes: 1423804_._3_._peg_._1279